AGORA 1.03 Lactobacillus fermentum ATCC 14931: Lysine metabolism
Organism: Lactobacillus fermentum ATCC 14931
8 reactions and 7 genes.

- 2-Oxoglutarate + N6-Acetyl-LL-2,6-diaminoheptanedioate <=> N Acetyl L 2 amino 6 oxopimelate + L-glutamate(1-) in the cytosol. Acetyl-L,L-diaminopimelate aminotransferase, encoded by 525325.3.peg.1148 or 525325.3.peg.626.
- 6-amino-2-oxohexanoic acid <=> 1-piperideine-2-carboxylate + Water in the cytosol. 6-Amino-2-oxohexanoate cyclation, no gene assigned.
- Water + N6-Acetyl-LL-2,6-diaminoheptanedioate => LL-2,6-Diaminoheptanedioate + acetate in the cytosol. N-acetyl-L,L-diaminopimelate deacetylase irreversible, encoded by 525325.3.peg.1151.
- LL-2,6-Diaminoheptanedioate <=> meso-2,6-Diaminoheptanedioate in the cytosol. diaminopimelate epimerase (EC 5.1.1.7), encoded by 525325.3.peg.1155.
- meso-2,6-Diaminoheptanedioate + proton => carbon dioxide + L-lysinium(1+) in the cytosol. diaminopimelate decarboxylase (EC 4.1.1.20), encoded by 525325.3.peg.1153.
- L-Aspartate 4-semialdehyde + pyruvate => 2,3-Dihydrodipicolinate + 2 Water + proton in the cytosol. dihydrodipicolinate synthase, encoded by 525325.3.peg.1150.
- 2,3-Dihydrodipicolinate + proton + Nicotinamide adenine dinucleotide phosphate - reduced => Nicotinamide adenine dinucleotide phosphate + 2,3,4,5-Tetrahydrodipicolinate in the cytosol. dihydrodipicolinate reductase (NADPH) (EC 1.3.1.26), encoded by 525325.3.peg.1149.
- L-2-Amino-6-oxopimelate => Water + proton + 2,3,4,5-Tetrahydrodipicolinate in the cytosol. L-2-Amino-6-oxopimelate conversion to 2,3,4,5-Tetrahydrodipicolinate (spontaneous), no gene assigned.